One subsystem of bin79.mdl (vicru93/Community-scale-metabolic-modelling-in-AD), a genome-scale metabolic model of an organism or community that the file does not name: 9 reactions and 21 genes.
The model file names no subsystems; reactions are grouped by the subsystem or pathway that their identifiers have in BiGG, VMH, KEGG or MetaCyc, so a group may be only a fragment of its pathway.

- H2O [cytosol] + ATP [cytosol] + Cd2+ [cytosol] -> ADP [cytosol] + Phosphate [cytosol] + H+ [cytosol] + Cd2+ [extracellular space]. Cadmium-translocating P-type ATPase (EC 3.6.3.46, 3.6.3.3), encoded by bin79.fa_assembly.RAST.CDS.487 and bin79.fa_assembly.RAST.CDS.14 and bin79.fa_assembly.RAST.CDS.1640. MetaNetX MNXR96495.
- H2O [cytosol] + ATP [cytosol] + Phosphate [extracellular space] -> ADP [cytosol] + 2 Phosphate [cytosol] + H+ [cytosol]. phosphate-transporting ATPase (EC 3.6.3.27, 7.3.2.1), encoded by (bin79.fa_assembly.RAST.CDS.1665_mRNA and bin79.fa_assembly.RAST.CDS.1665 and bin79.fa_assembly.RAST.CDS.1662 and bin79.fa_assembly.RAST.CDS.1664_mRNA and bin79.fa_assembly.RAST.CDS.1663_mRNA and bin79.fa_assembly.RAST.CDS.1663 and bin79.fa_assembly.RAST.CDS.1664 and bin79.fa_assembly.RAST.CDS.1662_mRNA) or (bin79.fa_assembly.RAST.CDS.540_mRNA and bin79.fa_assembly.RAST.CDS.1751 and bin79.fa_assembly.RAST.CDS.1751_mRNA and bin79.fa_assembly.RAST.CDS.540). MetaNetX MNXR102870.
- H2O [cytosol] + ATP [cytosol] + Zn2+ [extracellular space] -> ADP [cytosol] + Phosphate [cytosol] + Zn2+ [cytosol] + H+ [cytosol]. zinc transport via ABC system (EC 3.A.1.15.-, 7.2.2.s), encoded by bin79.fa_assembly.RAST.CDS.863_mRNA and bin79.fa_assembly.RAST.CDS.864_mRNA and bin79.fa_assembly.RAST.CDS.864 and bin79.fa_assembly.RAST.CDS.863. Rhea 29796; MetaNetX MNXR105281.
- H2O [cytosol] + ATP [cytosol] + Cu2+ [cytosol] -> ADP [cytosol] + Phosphate [cytosol] + Cu2+ [extracellular space] + H+ [cytosol]. Copper-transporting ATPase (EC 3.6.3.4, 3.6.3.-), encoded by bin79.fa_assembly.RAST.CDS.487 and bin79.fa_assembly.RAST.CDS.14 and bin79.fa_assembly.RAST.CDS.1640. MetaNetX MNXR96950.
- Co2+ [cytosol] <-> Co2+ [extracellular space]. cobalt (Co+2) transport via diffusion (extracellular to periplasm), encoded by bin79.fa_assembly.RAST.CDS.831_mRNA and bin79.fa_assembly.RAST.CDS.831. Rhea 32780; MetaNetX MNXR96821.
- H2O [cytosol] + ATP [cytosol] + Hg2+ [cytosol] -> ADP [cytosol] + Phosphate [cytosol] + H+ [cytosol] + Hg2+ [extracellular space]. Mercury (Hg+2) ABC transporter (periplasm), encoded by bin79.fa_assembly.RAST.CDS.487 and bin79.fa_assembly.RAST.CDS.14 and bin79.fa_assembly.RAST.CDS.1640. MetaNetX MNXR100623.
- H2O [cytosol] + ATP [cytosol] + fe3 [extracellular space] -> ADP [cytosol] + Phosphate [cytosol] + H+ [cytosol] + fe3 [cytosol]. ATP phosphohydrolase (ferric-ion-transporting) (EC 3.6.3.30), no gene assigned. Rhea 12333; MetaNetX MNXR99525.
- Enterobactin + fe3 <-> Fe-enterochlin in the extracellular space. enterobactin Fe(III) binding (spontaneous), no gene assigned. MetaNetX MNXR135812.
- H+ [cytosol] + 2 Cl- [extracellular space] -> H+ [extracellular space] + 2 Cl- [cytosol]. Chloride/proton antiport, no gene assigned. MetaNetX MNXR96796.

Genes: bin79.fa_assembly.RAST.CDS.487, bin79.fa_assembly.RAST.CDS.14, bin79.fa_assembly.RAST.CDS.1640, bin79.fa_assembly.RAST.CDS.1665_mRNA, bin79.fa_assembly.RAST.CDS.1665, bin79.fa_assembly.RAST.CDS.1662, bin79.fa_assembly.RAST.CDS.1664_mRNA, bin79.fa_assembly.RAST.CDS.1663_mRNA, bin79.fa_assembly.RAST.CDS.1663, bin79.fa_assembly.RAST.CDS.1664, bin79.fa_assembly.RAST.CDS.1662_mRNA, bin79.fa_assembly.RAST.CDS.540_mRNA, bin79.fa_assembly.RAST.CDS.1751, bin79.fa_assembly.RAST.CDS.1751_mRNA, bin79.fa_assembly.RAST.CDS.540, bin79.fa_assembly.RAST.CDS.863_mRNA, bin79.fa_assembly.RAST.CDS.864_mRNA, bin79.fa_assembly.RAST.CDS.864, bin79.fa_assembly.RAST.CDS.863, bin79.fa_assembly.RAST.CDS.831_mRNA, bin79.fa_assembly.RAST.CDS.831

Subsystem: Inorganic Ion Transport and Metabolism